Exchange and demand reactions in Microcystis aeruginosa PCC 9806
Subsystem of Microcystis_aeruginosa_PCC_9806_net_KBase_model (jackmeersman/ComputationalBiologyResearch), a genome-scale metabolic model of Microcystis aeruginosa PCC 9806. It holds 72 reactions.

Boundary reactions, extracellular_0, both ways: H+; Pb; L-alanylglycine; ala-L-Thr-L; ala-L-glu-L; Cd2+; H2O; L-Glutamate; Na+; Ca2+; Cu2+; L-Leucine; Cys-Gly; NH3; hexanesulfonate; Fe2+; Gly-Met; Phosphate; Zn2+; ala-L-asp-L; ethanesulfonate; Taurine; Gly-Phe; Spermidine; Gly-Cys; Putrescine; Gly-Gln; Citrate; fe3; Mg; K+; L-Lactate; Arsenate; Isethionate; butanesulfonate; BET; Gly-Tyr; Sulfate; L-Proline; Co2+; Cl-; Hg2+; Ala-Leu; L-Cysteate; gly-asp-L; Fe(III)dicitrate; MOPS; Sulfoacetate; gly-pro-L; H2S2O3; Gly-Leu; L-Isoleucine; BIOT; Mn2+; O2; gly-glu-L; methanesulfonate; Ala-Gln; Arsenite; L-Glutamine; met-L-ala-L; L-Valine; gly-asn-L; Ala-His; CO2; Folate; ocdca; Thiamine phosphate; meso-2,6-Diaminopimelate; Myristic acid.

Boundary reactions, cytosol_0, both ways: glycogen(n-1); Biomass.